A KEGG organism pathway
Organism: Mycobacteroides abscessus ATCC 19977 (Prokaryotes > Bacteria > Actinomycetota > Mycobacteroides) (part 5 of 9)
Derived from the reference map by orthology, which does not show that the pathway is active here.

[Reaction sequence 63 (genes listed for only part of it)]
(3) 5-Amino-6-(5'-phosphoribosylamino)uracil <=> 5-Amino-6-(5'-phospho-D-ribitylamino)uracil. 5-Amino-6-(5'-phospho-D-ribitylamino)uracil + NADP+ <=> 5-Amino-6-(5'-phosphoribosylamino)uracil + NADPH + H+ (R03458, EC 1.1.1.193). Catalysed by diaminohydroxyphosphoribosylaminopyrimidine deaminase / 5-amino-6-(5-phosphoribosylamino)uracil reductase: MAB_2808c.
(4) 5-Amino-6-(5'-phospho-D-ribitylamino)uracil <=> 5-Amino-6-(1-D-ribitylamino)uracil. Reaction R07280. No gene is listed for this step.
(5) New starting compound: D-Ribulose 5-phosphate <=> L-3,4-Dihydroxybutan-2-one 4-phosphate. D-Ribulose 5-phosphate <=> L-3,4-Dihydroxybutan-2-one 4-phosphate + Formate (R07281, EC 4.1.99.12). Catalysed by 3,4-dihydroxy 2-butanone 4-phosphate synthase / GTP cyclohydrolase II: MAB_2796c.
(6) 5-Amino-6-(1-D-ribitylamino)uracil + L-3,4-Dihydroxybutan-2-one 4-phosphate <=> 6,7-Dimethyl-8-(D-ribityl)lumazine. 5-Amino-6-(1-D-ribitylamino)uracil + L-3,4-Dihydroxybutan-2-one 4-phosphate <=> 6,7-Dimethyl-8-(D-ribityl)lumazine + 2 H2O + Orthophosphate (R04457, EC 2.5.1.78). Catalysed by 6,7-dimethyl-8-ribityllumazine synthase: MAB_2795c.
(7) 6,7-Dimethyl-8-(D-ribityl)lumazine <=> Riboflavin. 2 6,7-Dimethyl-8-(D-ribityl)lumazine <=> Riboflavin + 5-Amino-6-(1-D-ribitylamino)uracil (R00066, EC 2.5.1.9). Catalysed by riboflavin synthase: MAB_2797c.
(8) Riboflavin <=> FMN. ATP + Riboflavin <=> ADP + FMN (R00549, EC 2.7.1.26). Catalysed by riboflavin kinase / FMN adenylyltransferase: MAB_3109c.
(9) FMN <=> FAD. ATP + FMN <=> Diphosphate + FAD (R00161, EC 2.7.7.2). Catalysed by riboflavin kinase / FMN adenylyltransferase: MAB_3109c.

[Reaction sequence 64 (genes listed for only part of it)]
(1) L-Leucine <=> 4-Methyl-2-oxopentanoate. L-Leucine + 2-Oxoglutarate <=> 4-Methyl-2-oxopentanoate + L-Glutamate (R01090, EC 2.6.1.42). Catalysed by branched-chain amino acid aminotransferase: MAB_1950.
(2) 4-Methyl-2-oxopentanoate + Enzyme N6-(lipoyl)lysine => [Dihydrolipoyllysine-residue (2-methylpropanoyl)transferase] S-(3-methylbutanoyl)dihydrolipoyllysine. 4-Methyl-2-oxopentanoate + Thiamin diphosphate <=> 3-Methyl-1-hydroxybutyl-ThPP + CO2 (R07601, EC 1.2.4.4). Catalysed by 2-oxoisovalerate dehydrogenase E1 component subunit alpha: MAB_0897c, MAB_4918c; 2-oxoisovalerate dehydrogenase E1 component subunit beta: MAB_0896c, MAB_4917c. Then: 3-Methyl-1-hydroxybutyl-ThPP + Enzyme N6-(lipoyl)lysine <=> [Dihydrolipoyllysine-residue (2-methylpropanoyl)transferase] S-(3-methylbutanoyl)dihydrolipoyllysine + Thiamin diphosphate (R07602, EC 1.2.4.4). Catalysed by 2-oxoisovalerate dehydrogenase E1 component subunit alpha: MAB_0897c, MAB_4918c; 2-oxoisovalerate dehydrogenase E1 component subunit beta: MAB_0896c, MAB_4917c.
(3) [Dihydrolipoyllysine-residue (2-methylpropanoyl)transferase] S-(3-methylbutanoyl)dihydrolipoyllysine <=> 3-Methylbutanoyl-CoA + Enzyme N6-(dihydrolipoyl)lysine. 3-Methylbutanoyl-CoA + Enzyme N6-(dihydrolipoyl)lysine <=> CoA + [Dihydrolipoyllysine-residue (2-methylpropanoyl)transferase] S-(3-methylbutanoyl)dihydrolipoyllysine (R04097, EC 2.3.1.168). Catalysed by 2-oxoisovalerate dehydrogenase E2 component (dihydrolipoyl transacylase): MAB_0895c, MAB_4916c.
(4) Enzyme N6-(dihydrolipoyl)lysine <=> Enzyme N6-(lipoyl)lysine. Reaction R07618 (MAB_0894c, MAB_4127c), as in step 6 of reaction sequence 3.
(5) From the product of step 3: 3-Methylbutanoyl-CoA <=> 3-Methylcrotonyl-CoA. 3-Methylbutanoyl-CoA + FAD <=> 3-Methylcrotonyl-CoA + FADH2 (R04095, EC 1.3.8.7). Catalysed by acyl-CoA dehydrogenase: MAB_0328, MAB_1073c, MAB_1863, MAB_2085, MAB_3481, MAB_3487, MAB_3636c, MAB_4911c.
(6) 3-Methylcrotonyl-CoA <=> 3-Methylglutaconyl-CoA. ATP + 3-Methylcrotonyl-CoA + HCO3- <=> ADP + Orthophosphate + 3-Methylglutaconyl-CoA (R04138, EC 6.4.1.4). Catalysed by 3-methylcrotonyl-CoA carboxylase alpha subunit: MAB_4539c; 3-methylcrotonyl-CoA carboxylase beta subunit: MAB_4540c.
(7) 3-Methylglutaconyl-CoA <=> (S)-3-Hydroxy-3-methylglutaryl-CoA. Reaction R02085. No gene is listed for this step.
(8) (S)-3-Hydroxy-3-methylglutaryl-CoA <=> Acetoacetate. (S)-3-Hydroxy-3-methylglutaryl-CoA <=> Acetyl-CoA + Acetoacetate (R01360, EC 4.1.3.4). Catalysed by hydroxymethylglutaryl-CoA lyase: MAB_4650c.

[Reaction sequence 65 (genes listed for only part of it)]
(1) Chorismate <=> Isochorismate (R01717, EC 5.4.4.2). Catalysed by isochorismate synthase: MAB_3535.
(2) Isochorismate <=> 2-Succinyl-5-enolpyruvyl-6-hydroxy-3-cyclohexene-1-carboxylate. Isochorismate + 2-Oxoglutarate <=> 2-Succinyl-5-enolpyruvyl-6-hydroxy-3-cyclohexene-1-carboxylate + CO2 (R08165, EC 2.2.1.9). Catalysed by 2-succinyl-5-enolpyruvyl-6-hydroxy-3-cyclohexene-1-carboxylate synthase: MAB_3933c.
(3) 2-Succinyl-5-enolpyruvyl-6-hydroxy-3-cyclohexene-1-carboxylate <=> (1R,6R)-6-Hydroxy-2-succinylcyclohexa-2,4-diene-1-carboxylate. Reaction R08166. No gene is listed for this step.
(4) (1R,6R)-6-Hydroxy-2-succinylcyclohexa-2,4-diene-1-carboxylate <=> 2-Succinylbenzoate. 2-Succinylbenzoate + H2O <=> (1R,6R)-6-Hydroxy-2-succinylcyclohexa-2,4-diene-1-carboxylate (R04031, EC 4.2.1.113). Catalysed by o-succinylbenzoate synthase: MAB_3935c.
(5) 2-Succinylbenzoate <=> 2-Succinylbenzoyl-CoA. ATP + 2-Succinylbenzoate + CoA <=> AMP + Diphosphate + 2-Succinylbenzoyl-CoA (R04030, EC 6.2.1.26). Catalysed by o-succinylbenzoate---CoA ligase: MAB_3952.
(6) 2-Succinylbenzoyl-CoA <=> 1,4-Dihydroxy-2-naphthoyl-CoA. 2-Succinylbenzoyl-CoA <=> 1,4-Dihydroxy-2-naphthoyl-CoA + H2O (R07263, EC 4.1.3.36). Catalysed by naphthoate synthase: MAB_3945.
(7) 1,4-Dihydroxy-2-naphthoyl-CoA <=> 1,4-Dihydroxy-2-naphthoate. 1,4-Dihydroxy-2-naphthoyl-CoA + H2O <=> 1,4-Dihydroxy-2-naphthoate + CoA (R07262, EC 3.1.2.28). Catalysed by 1,4-dihydroxy-2-naphthoyl-CoA hydrolase: MAB_2418.
(8) 1,4-Dihydroxy-2-naphthoate + all-trans-Polyprenyl diphosphate <=> Demethylmenaquinol. all-trans-Polyprenyl diphosphate + 1,4-Dihydroxy-2-naphthoate <=> Demethylmenaquinol + Diphosphate + CO2 (R10757, EC 2.5.1.74). Catalysed by 1,4-dihydroxy-2-naphthoate polyprenyltransferase: MAB_3958.
(9) Demethylmenaquinol <=> Menaquinol. Demethylmenaquinol + S-Adenosyl-L-methionine <=> Menaquinol + S-Adenosyl-L-homocysteine (R09736, EC 2.1.1.163). Catalysed by demethylmenaquinone methyltransferase / 2-methoxy-6-polyprenyl-1,4-benzoquinol methylase: MAB_3930c.

[Reaction sequence 66 (genes listed for only part of it)]
(1) L-Lysine <=> 5-Aminopentanamide. L-Lysine + Oxygen <=> 5-Aminopentanamide + CO2 + H2O (R00449, EC 1.13.12.2). Catalysed by lysine 2-monooxygenase: MAB_0818.
(2) 5-Aminopentanamide <=> 5-Aminopentanoate. 5-Aminopentanamide + H2O <=> 5-Aminopentanoate + Ammonia (R02273, EC 3.5.1.30). Catalysed by 5-aminopentanamidase: MAB_0819, MAB_2922c, MAB_4348c.
(3) 5-Aminopentanoate <=> 5-Oxopentanoate. 5-Aminopentanoate + 2-Oxoglutarate <=> 5-Oxopentanoate + L-Glutamate (R02274, EC 2.6.1.48). Catalysed by 4-aminobutyrate aminotransferase / (S)-3-amino-2-methylpropionate transaminase / 5-aminovalerate transaminase: MAB_0821, MAB_4207.
(4) 5-Oxopentanoate <=> Glutarate. 5-Oxopentanoate + NAD+ + H2O <=> Glutarate + NADH + H+ (R02401, EC 1.2.1.20). Catalysed by succinate-semialdehyde dehydrogenase / glutarate-semialdehyde dehydrogenase: MAB_3471, MAB_4208, MAB_4322, MAB_4418.
(5) Glutarate + 2-Oxoglutarate <=> (S)-2-Hydroxyglutarate + Succinate. Reaction R12216. No gene is listed for this step.
(6) (S)-2-Hydroxyglutarate <=> 2-Oxoglutarate. Reaction R12217. No gene is listed for this step.
(7) From the product of step 4: Glutarate <=> Glutaryl-CoA. Reaction R13035. No gene is listed for this step.
(8) Glutaryl-CoA <=> Crotonoyl-CoA. Glutaryl-CoA + Electron-transferring flavoprotein <=> Crotonoyl-CoA + Reduced electron-transferring flavoprotein + CO2 (R02488, EC 1.3.8.6). Catalysed by glutaryl-CoA dehydrogenase: MAB_0822, MAB_4609c.
(9) Crotonoyl-CoA <=> (S)-3-Hydroxybutanoyl-CoA. Reaction R03026 (MAB_1185c, MAB_2737c, MAB_3382c, MAB_0851), as in step 26 of reaction sequence 2.
(10) (S)-3-Hydroxybutanoyl-CoA <=> Acetoacetyl-CoA. Reaction R01975 (MAB_0851), as in step 27 of reaction sequence 2.
(11) Acetoacetyl-CoA <=> Acetyl-CoA. Reaction R00238 (MAB_0600, MAB_0612c, MAB_0837c, MAB_0850, MAB_1192c, MAB_1463, MAB_2042c, MAB_3826c, MAB_4169, MAB_4442c, MAB_1002, MAB_3455c), as in step 28 of reaction sequence 2.

[Reaction sequence 67 (genes listed for only part of it)]
(1) Phosphoenolpyruvate + D-Erythrose 4-phosphate <=> 2-Dehydro-3-deoxy-D-arabino-heptonate 7-phosphate. Phosphoenolpyruvate + D-Erythrose 4-phosphate + H2O <=> 2-Dehydro-3-deoxy-D-arabino-heptonate 7-phosphate + Orthophosphate (R01826, EC 2.5.1.54). Catalysed by 3-deoxy-7-phosphoheptulonate synthase: MAB_0295, MAB_1987.
(2) 2-Dehydro-3-deoxy-D-arabino-heptonate 7-phosphate <=> 3-Dehydroquinate. 2-Dehydro-3-deoxy-D-arabino-heptonate 7-phosphate <=> 3-Dehydroquinate + Orthophosphate (R03083, EC 4.2.3.4). Catalysed by 3-dehydroquinate synthase: MAB_2841c.
(3) 3-Dehydroquinate <=> 3-Dehydroshikimate. 3-Dehydroquinate <=> 3-Dehydroshikimate + H2O (R03084, EC 4.2.1.10). Catalysed by 3-dehydroquinate dehydratase II: MAB_2840c.
(4) 3-Dehydroshikimate <=> Shikimate. Reaction R02413. No gene is listed for this step.
(5) Shikimate <=> Shikimate 3-phosphate. ATP + Shikimate <=> ADP + Shikimate 3-phosphate (R02412, EC 2.7.1.71). Catalysed by shikimate kinase: MAB_2842c.
(6) Shikimate 3-phosphate <=> 5-O-(1-Carboxyvinyl)-3-phosphoshikimate. Phosphoenolpyruvate + Shikimate 3-phosphate <=> Orthophosphate + 5-O-(1-Carboxyvinyl)-3-phosphoshikimate (R03460, EC 2.5.1.19). Catalysed by 3-phosphoshikimate 1-carboxyvinyltransferase: MAB_3546.
(7) 5-O-(1-Carboxyvinyl)-3-phosphoshikimate <=> Chorismate. 5-O-(1-Carboxyvinyl)-3-phosphoshikimate <=> Chorismate + Orthophosphate (R01714, EC 4.2.3.5). Catalysed by chorismate synthase: MAB_2843c.

[Reaction sequence 68]
(1) Chorismate <=> Anthranilate. Chorismate + Ammonia <=> Anthranilate + Pyruvate + H2O (R00985, EC 4.1.3.27). Catalysed by anthranilate synthase component I: MAB_2647c. Alternatively: Chorismate + L-Glutamine <=> Anthranilate + Pyruvate + L-Glutamate (R00986, EC 4.1.3.27). Catalysed by anthranilate synthase component I: MAB_2647c.
(2) Anthranilate <=> N-(5-Phospho-D-ribosyl)anthranilate. N-(5-Phospho-D-ribosyl)anthranilate + Diphosphate <=> Anthranilate + 5-Phospho-alpha-D-ribose 1-diphosphate (R01073, EC 2.4.2.18). Catalysed by anthranilate phosphoribosyltransferase: MAB_1970.
(3) N-(5-Phospho-D-ribosyl)anthranilate <=> 1-(2-Carboxyphenylamino)-1-deoxy-D-ribulose 5-phosphate (R03509, EC 5.3.1.24). Catalysed by phosphoribosyl isomerase A: MAB_2666c.
(4) 1-(2-Carboxyphenylamino)-1-deoxy-D-ribulose 5-phosphate <=> Indoleglycerol phosphate. 1-(2-Carboxyphenylamino)-1-deoxy-D-ribulose 5-phosphate <=> Indoleglycerol phosphate + CO2 + H2O (R03508, EC 4.1.1.48). Catalysed by indole-3-glycerol phosphate synthase: MAB_2645c.
(5) Indoleglycerol phosphate <=> L-Tryptophan. L-Serine + Indoleglycerol phosphate <=> L-Tryptophan + D-Glyceraldehyde 3-phosphate + H2O (R02722, EC 4.2.1.20). Catalysed by tryptophan synthase alpha chain: MAB_2643c; tryptophan synthase beta chain: MAB_2644c.

[Reaction sequence 69]
(1) L-Glutamine <=> Carbamoyl phosphate. Reaction R00575 (MAB_2827c, MAB_2828c), as in step 2 of reaction sequence 23.
(2) Carbamoyl phosphate <=> N-Carbamoyl-L-aspartate. Carbamoyl phosphate + L-Aspartate <=> Orthophosphate + N-Carbamoyl-L-aspartate (R01397, EC 2.1.3.2). Catalysed by aspartate carbamoyltransferase catalytic subunit: MAB_2831c.
(3) N-Carbamoyl-L-aspartate <=> (S)-Dihydroorotate. (S)-Dihydroorotate + H2O <=> N-Carbamoyl-L-aspartate (R01993, EC 3.5.2.3). Catalysed by dihydroorotase: MAB_2830c.
(4) (S)-Dihydroorotate <=> Orotate. (S)-Dihydroorotate + Quinone <=> Orotate + Hydroquinone (R01868, EC 1.3.5.2). Catalysed by dihydroorotate dehydrogenase: MAB_2104c.
(5) Orotate + 5-Phospho-alpha-D-ribose 1-diphosphate <=> Orotidine 5'-phosphate. Orotidine 5'-phosphate + Diphosphate <=> Orotate + 5-Phospho-alpha-D-ribose 1-diphosphate (R01870, EC 2.4.2.10). Catalysed by orotate phosphoribosyltransferase: MAB_4260c.
(6) Orotidine 5'-phosphate <=> UMP. Orotidine 5'-phosphate <=> UMP + CO2 (R00965, EC 4.1.1.23). Catalysed by orotidine-5'-phosphate decarboxylase: MAB_2826c.

[Reaction sequence 70]
(1) 5-Amino-6-(1-D-ribitylamino)uracil <=> 5-Amino-5-(4-hydroxybenzyl)-6-(D-ribitylimino)-5,6-dihydrouracil. 5-Amino-6-(1-D-ribitylamino)uracil + L-Tyrosine + S-Adenosyl-L-methionine <=> 5-Amino-5-(4-hydroxybenzyl)-6-(D-ribitylimino)-5,6-dihydrouracil + Iminoglycine + L-Methionine + 5'-Deoxyadenosine (R12161, EC 2.5.1.147). Catalysed by FO synthase: MAB_1319.
(2) 5-Amino-5-(4-hydroxybenzyl)-6-(D-ribitylimino)-5,6-dihydrouracil <=> 7,8-Didemethyl-8-hydroxy-5-deazariboflavin. 5-Amino-5-(4-hydroxybenzyl)-6-(D-ribitylimino)-5,6-dihydrouracil + S-Adenosyl-L-methionine <=> 7,8-Didemethyl-8-hydroxy-5-deazariboflavin + Ammonia + L-Methionine + 5'-Deoxyadenosine (R12162, EC 4.3.1.32). Catalysed by FO synthase: MAB_1319.
(3) New starting compound: (2S)-2-Phospholactate <=> (2S)-Lactyl-2-diphospho-5'-guanosine. (2S)-2-Phospholactate + GTP <=> (2S)-Lactyl-2-diphospho-5'-guanosine + Diphosphate (R09397, EC 2.7.7.68). Catalysed by 2-phospho-L-lactate/phosphoenolpyruvate guanylyltransferase: MAB_3289.
(4) (2S)-Lactyl-2-diphospho-5'-guanosine + 7,8-Didemethyl-8-hydroxy-5-deazariboflavin <=> Coenzyme F420-0. 7,8-Didemethyl-8-hydroxy-5-deazariboflavin + (2S)-Lactyl-2-diphospho-5'-guanosine <=> Coenzyme F420-0 + GMP (R09398, EC 2.7.8.28). Catalysed by LPPG:FO 2-phospho-L-lactate transferase: MAB_3607.
(5) Coenzyme F420-0 <=> Coenzyme F420-1. Coenzyme F420-0 + GTP + L-Glutamate <=> Coenzyme F420-1 + GDP + Orthophosphate (R09399, EC 6.3.2.31). Catalysed by dehydro coenzyme F420 reductase / coenzyme F420-0:L-glutamate ligase / coenzyme F420-1:gamma-L-glutamate ligase: MAB_3608.
(6) Coenzyme F420-1 <=> Coenzyme F420. Coenzyme F420-1 + GTP + L-Glutamate <=> Coenzyme F420 + GDP + Orthophosphate (R09400, EC 6.3.2.34). Catalysed by dehydro coenzyme F420 reductase / coenzyme F420-0:L-glutamate ligase / coenzyme F420-1:gamma-L-glutamate ligase: MAB_3608.

[Reaction sequence 71 (genes listed for only part of it)]
(1) Sulfur-carrier protein <=> Adenylyl-[sulfur-carrier protein]. Reaction R07459. No gene is listed for this step.
(2) Adenylyl-[sulfur-carrier protein] <=> Thiocarboxy-[sulfur-carrier protein]. Reaction R07461. No gene is listed for this step.
(3) New starting compound: Glycine <=> Iminoglycine. Glycine + Oxygen <=> Iminoglycine + Hydrogen peroxide (R07463, EC 1.4.3.19). Catalysed by glycine oxidase: MAB_4218c.
(4) 1-Deoxy-D-xylulose 5-phosphate + Iminoglycine + Thiocarboxy-[sulfur-carrier protein] <=> 2-[(2R,5Z)-2-Carboxy-4-methylthiazol-5(2H)-ylidene]ethyl phosphate. 1-Deoxy-D-xylulose 5-phosphate + Iminoglycine + Thiocarboxy-[sulfur-carrier protein] <=> 2-[(2R,5Z)-2-Carboxy-4-methylthiazol-5(2H)-ylidene]ethyl phosphate + Sulfur-carrier protein + 2 H2O (R10247, EC 2.8.1.10). Catalysed by thiazole synthase: MAB_4216c.
(5) 2-[(2R,5Z)-2-Carboxy-4-methylthiazol-5(2H)-ylidene]ethyl phosphate <=> 2-(2-Carboxy-4-methylthiazol-5-yl)ethyl phosphate. Reaction R09977. No gene is listed for this step.
(6) New starting compound: Aminoimidazole ribotide <=> 4-Amino-2-methyl-5-(phosphooxymethyl)pyrimidine. Aminoimidazole ribotide + S-Adenosyl-L-methionine <=> 4-Amino-2-methyl-5-(phosphooxymethyl)pyrimidine + 5'-Deoxyadenosine + L-Methionine + Formate + CO (R03472, EC 4.1.99.17). Catalysed by phosphomethylpyrimidine synthase: MAB_4196.
(7) 4-Amino-2-methyl-5-(phosphooxymethyl)pyrimidine <=> 4-Amino-5-hydroxymethyl-2-methylpyrimidine diphosphate. ATP + 4-Amino-2-methyl-5-(phosphooxymethyl)pyrimidine <=> ADP + 4-Amino-5-hydroxymethyl-2-methylpyrimidine diphosphate (R04509, EC 2.7.4.7). Catalysed by hydroxymethylpyrimidine/phosphomethylpyrimidine kinase: MAB_4197.
(8) 4-Amino-5-hydroxymethyl-2-methylpyrimidine diphosphate + 2-(2-Carboxy-4-methylthiazol-5-yl)ethyl phosphate <=> Thiamin monophosphate. 4-Amino-5-hydroxymethyl-2-methylpyrimidine diphosphate + 2-(2-Carboxy-4-methylthiazol-5-yl)ethyl phosphate <=> Thiamin monophosphate + Diphosphate + CO2 (R10712, EC 2.5.1.3). Catalysed by thiamine-phosphate pyrophosphorylase: MAB_4219.
(9) Thiamin monophosphate <=> Thiamin diphosphate. ATP + Thiamin monophosphate <=> ADP + Thiamin diphosphate (R00617, EC 2.7.4.16). Catalysed by thiamine-monophosphate kinase: MAB_3284c.

[Reaction sequence 72 (genes listed for only part of it)]
(1) Acetyl-CoA + Oxaloacetate <=> Citrate. Reaction R00351 (MAB_0932c, MAB_0944, MAB_4619), as in step 1 of reaction sequence 3.
(2) Citrate <=> cis-Aconitate. Reaction R01325 (MAB_2730), as in step 2 of reaction sequence 3.
(3) cis-Aconitate <=> Isocitrate. Reaction R01900 (MAB_2730), as in step 2 of reaction sequence 3.
(4) Isocitrate <=> Glyoxylate. Isocitrate <=> Succinate + Glyoxylate (R00479, EC 4.1.3.1). Catalysed by isocitrate/methylisocitrate lyase: MAB_4095c.
(5) Acetyl-CoA + Glyoxylate <=> (S)-Malate. (S)-Malate + CoA <=> Acetyl-CoA + H2O + Glyoxylate (R00472, EC 2.3.3.9). Catalysed by malate synthase: MAB_2409c.
(6) (S)-Malate <=> Oxaloacetate. Reaction R00342. No gene is listed for this step.

[Reaction sequence 73 (genes listed for only part of it)]
(1) Xanthine <=> Urate. Reaction R02103 or R02107. No gene is listed for this step.
(2) Urate <=> 5-Hydroxyisourate. Urate + Oxygen + H2O <=> 5-Hydroxyisourate + Hydrogen peroxide (R02106, EC 1.7.3.3). Catalysed by urate oxidase: MAB_2929c.
(3) 5-Hydroxyisourate <=> 5-Hydroxy-2-oxo-4-ureido-2,5-dihydro-1H-imidazole-5-carboxylate. 5-Hydroxyisourate + H2O <=> 5-Hydroxy-2-oxo-4-ureido-2,5-dihydro-1H-imidazole-5-carboxylate (R06601, EC 3.5.2.17). Catalysed by 5-hydroxyisourate hydrolase: MAB_2930c.
(4) 5-Hydroxy-2-oxo-4-ureido-2,5-dihydro-1H-imidazole-5-carboxylate <=> (S)-Allantoin. 5-Hydroxy-2-oxo-4-ureido-2,5-dihydro-1H-imidazole-5-carboxylate <=> (S)-Allantoin + CO2 (R06604, EC 4.1.1.97). Catalysed by 2-oxo-4-hydroxy-4-carboxy-5-ureidoimidazoline decarboxylase: MAB_0516c, MAB_2931c.
(5) (S)-Allantoin <=> Allantoate. (S)-Allantoin + H2O <=> Allantoate (R02425, EC 3.5.2.5). Catalysed by allantoinase: MAB_2935c.
(6) Allantoate <=> Urea. Allantoate + H2O <=> (S)-Ureidoglycolate + Urea (R02422, EC 3.5.3.4). Catalysed by allantoicase: MAB_2940.

[Reaction sequence 74 (genes listed for only part of it)]
(1) Uracil <=> 5,6-Dihydrouracil. Reaction R00978 or R00977. No gene is listed for this step.
(2) 5,6-Dihydrouracil <=> 3-Ureidopropionate. 5,6-Dihydrouracil + H2O <=> 3-Ureidopropionate (R02269, EC 3.5.2.2). Catalysed by dihydropyrimidinase: MAB_2817c.
(3) 3-Ureidopropionate <=> beta-Alanine. 3-Ureidopropionate + H2O <=> beta-Alanine + CO2 + Ammonia (R00905, EC 3.5.1.6). Catalysed by beta-ureidopropionase: MAB_2818c.
(4) New starting compound: Thymine <=> (R)-5,6-Dihydrothymine. Reaction R01415 or R11026. No gene is listed for this step.
(5) (R)-5,6-Dihydrothymine <=> (R)-3-Ureidoisobutyrate. (R)-5,6-Dihydrothymine + H2O <=> (R)-3-Ureidoisobutyrate (R03055, EC 3.5.2.2). Catalysed by dihydropyrimidinase: MAB_2817c.
(6) (R)-3-Ureidoisobutyrate <=> (R)-3-Amino-2-methylpropanoate. (R)-3-Ureidoisobutyrate + H2O <=> (R)-3-Amino-2-methylpropanoate + CO2 + Ammonia (R04666, EC 3.5.1.6). Catalysed by beta-ureidopropionase: MAB_2818c.

[Reaction sequence 75 (genes listed for only part of it)]
(1) L-Tyrosine <=> 3-(4-Hydroxyphenyl)pyruvate. L-Tyrosine + 2-Oxoglutarate <=> 3-(4-Hydroxyphenyl)pyruvate + L-Glutamate (R00734, EC 2.6.1.9). Catalysed by histidinol-phosphate aminotransferase: MAB_0220c, MAB_1902, MAB_2168, MAB_2669c.
(2) 3-(4-Hydroxyphenyl)pyruvate <=> Homogentisate. 3-(4-Hydroxyphenyl)pyruvate + Oxygen <=> Homogentisate + CO2 (R02521, EC 1.13.11.27). Catalysed by 4-hydroxyphenylpyruvate dioxygenase: MAB_0893.
(3) Homogentisate <=> 4-Maleylacetoacetate. Homogentisate + Oxygen <=> 4-Maleylacetoacetate (R02519, EC 1.13.11.5). Catalysed by homogentisate 1,2-dioxygenase: MAB_0890c.
(4) 4-Maleylacetoacetate <=> 4-Fumarylacetoacetate. Reaction R03181. No gene is listed for this step.
(5) 4-Fumarylacetoacetate <=> Acetoacetate + Fumarate. Acetoacetate + Fumarate <=> 4-Fumarylacetoacetate + H2O (R01364, EC 3.7.1.2). Catalysed by fumarylacetoacetase: MAB_0888c.

[Reaction sequence 76 (genes listed for only part of it)]
(1) GTP <=> (8S)-3',8-Cyclo-7,8-dihydroguanosine 5'-triphosphate. GTP + S-Adenosyl-L-methionine + Reduced acceptor <=> (8S)-3',8-Cyclo-7,8-dihydroguanosine 5'-triphosphate + 5'-Deoxyadenosine + L-Methionine + Acceptor (R09394, EC 4.1.99.22). Catalysed by GTP 3',8-cyclase: MAB_0871c.
(2) (8S)-3',8-Cyclo-7,8-dihydroguanosine 5'-triphosphate <=> Precursor Z. (8S)-3',8-Cyclo-7,8-dihydroguanosine 5'-triphosphate + H2O <=> Precursor Z + Diphosphate (R11372, EC 4.6.1.17). Catalysed by cyclic pyranopterin monophosphate synthase: MAB_0864.
(3) Precursor Z <=> Molybdopterin. Precursor Z + 2 Thiocarboxy-[sulfur-carrier protein] <=> Molybdopterin + 2 Sulfur-carrier protein (R09395, EC 2.8.1.12). Catalysed by molybdopterin synthase catalytic subunit: MAB_0866.
(4) Molybdopterin <=> Adenylated molybdopterin. Reaction R09726. No gene is listed for this step.
(5) Adenylated molybdopterin <=> Molybdoenzyme molybdenum cofactor. Adenylated molybdopterin + Molybdate <=> Molybdoenzyme molybdenum cofactor + AMP + H2O (R09735, EC 2.10.1.1). Catalysed by molybdopterin molybdotransferase: MAB_0640c, MAB_1087.

[Reaction sequence 77]
(1) Chorismate <=> Prephenate (R01715, EC 5.4.99.5). Catalysed by chorismate mutase: MAB_1053c.
(2) Prephenate <=> Phenylpyruvate. Prephenate <=> Phenylpyruvate + H2O + CO2 (R01373, EC 4.2.1.51). Catalysed by prephenate dehydratase: MAB_0132.
(3) Phenylpyruvate <=> L-Phenylalanine. L-Phenylalanine + 2-Oxoglutarate <=> Phenylpyruvate + L-Glutamate (R00694, EC 2.6.1.9). Catalysed by histidinol-phosphate aminotransferase: MAB_0220c, MAB_1902, MAB_2168, MAB_2669c.

[Reaction sequence 78 (genes listed for only part of it)]
(1) L-Methionine <=> S-Adenosyl-L-methionine. Orthophosphate + Diphosphate + S-Adenosyl-L-methionine <=> ATP + L-Methionine + H2O (R00177, EC 2.5.1.6). Catalysed by S-adenosylmethionine synthetase: MAB_2820c.
(2) S-Adenosyl-L-methionine <=> S-Adenosyl-L-homocysteine. Reaction R04858. No gene is listed for this step.
(3) S-Adenosyl-L-homocysteine <=> L-Homocysteine. S-Adenosyl-L-homocysteine + H2O <=> Adenosine + L-Homocysteine (R00192, EC 3.13.2.1). Catalysed by adenosylhomocysteinase: MAB_3595c.
(4) L-Serine + L-Homocysteine <=> L-Cystathionine. Reaction R01290 (MAB_1195), as in step 1 of reaction sequence 53.

[Reaction sequence 79 (genes listed for only part of it)]
(1) Tetrahydrofolate <=> 5,10-Methylenetetrahydrofolate. 5,10-Methylenetetrahydrofolate + Glycine + H2O <=> Tetrahydrofolate + L-Serine (R00945, EC 2.1.2.1). Catalysed by glycine hydroxymethyltransferase: MAB_1236.
(2) 5,10-Methylenetetrahydrofolate <=> 5,10-Methenyltetrahydrofolate. 5,10-Methylenetetrahydrofolate + NADP+ <=> 5,10-Methenyltetrahydrofolate + NADPH (R01220, EC 1.5.1.5). Catalysed by methylenetetrahydrofolate dehydrogenase (NADP+) / methenyltetrahydrofolate cyclohydrolase: MAB_3692c.
(3) 5,10-Methenyltetrahydrofolate <=> 10-Formyltetrahydrofolate. 5,10-Methenyltetrahydrofolate + H2O <=> 10-Formyltetrahydrofolate + H+ (R01655, EC 3.5.4.9). Catalysed by methylenetetrahydrofolate dehydrogenase (NADP+) / methenyltetrahydrofolate cyclohydrolase: MAB_3692c.
(4) 10-Formyltetrahydrofolate <=> Tetrahydrofolate. Reaction R00943. No gene is listed for this step.

[Reaction sequence 80 (genes listed for only part of it)]
(1) Pyruvate <=> (R)-2-Methylmalate. Reaction R07399. No gene is listed for this step.
(2) (R)-2-Methylmalate <=> 2-Methylmaleate. (R)-2-Methylmalate <=> 2-Methylmaleate + H2O (R03896, EC 4.2.1.35). Catalysed by 3-isopropylmalate/(R)-2-methylmalate dehydratase large subunit: MAB_3294c; 3-isopropylmalate/(R)-2-methylmalate dehydratase small subunit: MAB_3293c.
(3) 2-Methylmaleate <=> D-erythro-3-Methylmalate. 2-Methylmaleate + H2O <=> D-erythro-3-Methylmalate (R03898, EC 4.2.1.35). Catalysed by 3-isopropylmalate/(R)-2-methylmalate dehydratase large subunit: MAB_3294c; 3-isopropylmalate/(R)-2-methylmalate dehydratase small subunit: MAB_3293c.
(4) D-erythro-3-Methylmalate <=> 2-Oxobutanoate. 2-Oxobutanoate + CO2 + NADH + H+ <=> D-erythro-3-Methylmalate + NAD+ (R00994, EC 1.1.1.85). Catalysed by 3-isopropylmalate dehydrogenase: MAB_3303c.

[Reaction sequence 81 (genes listed for only part of it)]
(1) 5-(2-Hydroxyethyl)-4-methylthiazole <=> 4-Methyl-5-(2-phosphooxyethyl)thiazole. Reaction R04448. No gene is listed for this step.
(2) New starting compound: 4-Amino-5-hydroxymethyl-2-methylpyrimidine <=> 4-Amino-2-methyl-5-(phosphooxymethyl)pyrimidine. ATP + 4-Amino-5-hydroxymethyl-2-methylpyrimidine <=> ADP + 4-Amino-2-methyl-5-(phosphooxymethyl)pyrimidine (R03471, EC 2.7.1.49). Catalysed by hydroxymethylpyrimidine/phosphomethylpyrimidine kinase: MAB_4197.
(3) 4-Amino-2-methyl-5-(phosphooxymethyl)pyrimidine <=> 4-Amino-5-hydroxymethyl-2-methylpyrimidine diphosphate. Reaction R04509 (MAB_4197), as in step 7 of reaction sequence 71.
(4) 4-Amino-5-hydroxymethyl-2-methylpyrimidine diphosphate + 4-Methyl-5-(2-phosphooxyethyl)thiazole <=> Thiamin monophosphate. 4-Amino-5-hydroxymethyl-2-methylpyrimidine diphosphate + 4-Methyl-5-(2-phosphooxyethyl)thiazole <=> Diphosphate + Thiamin monophosphate (R03223, EC 2.5.1.3). Catalysed by thiamine-phosphate pyrophosphorylase: MAB_4219.

[Reaction sequence 82 (genes listed for only part of it)]
(1) Putrescine <=> N-Acetylputrescine. Reaction R01156. No gene is listed for this step.
(2) N-Acetylputrescine <=> N4-Acetylaminobutanal. N-Acetylputrescine + H2O + Oxygen <=> N4-Acetylaminobutanal + Ammonia + Hydrogen peroxide (R04025, EC 1.4.3.4). Catalysed by monoamine oxidase: MAB_2659.
(3) N4-Acetylaminobutanal <=> 4-Acetamidobutanoate. N4-Acetylaminobutanal + NAD+ + H2O <=> 4-Acetamidobutanoate + NADH + H+ (R05050, EC 1.2.1.3). Catalysed by aldehyde dehydrogenase (NAD+): MAB_1218, MAB_4484, MAB_4605c.
(4) 4-Acetamidobutanoate <=> 4-Aminobutanoate. Reaction R01987. No gene is listed for this step.

[Reaction sequence 83]
(1) Starch <=> D-Glucose 1-phosphate. Starch + Orthophosphate <=> Amylose + D-Glucose 1-phosphate (R02111, EC 2.4.1.1). Catalysed by glycogen phosphorylase: MAB_1469, MAB_1854c.
(2) D-Glucose 1-phosphate <=> D-Glucose 6-phosphate (R08639, EC 5.4.2.2). Catalysed by phosphoglucomutase: MAB_3450c.

[Reaction sequence 84 (genes listed for only part of it)]
(1) GMP <=> Guanosine. Reaction R01227. No gene is listed for this step.
(2) Guanosine <=> Guanine. Guanosine + Orthophosphate <=> Guanine + alpha-D-Ribose 1-phosphate (R02147, EC 2.4.2.1). Catalysed by purine-nucleoside phosphorylase: MAB_3660; purine-nucleoside/S-methyl-5'-thioadenosine phosphorylase / adenosine deaminase: MAB_2010.
(3) Guanine <=> Xanthine. Guanine + H2O <=> Xanthine + Ammonia (R01676, EC 3.5.4.3). Catalysed by guanine deaminase: MAB_2928.
(4) Xanthine <=> Urate. Reaction R02103 or R02107. No gene is listed for this step.

[Further reactions]
- (25R)-3alpha,7alpha,12alpha-Trihydroxy-5beta-cholestan-26-oyl-CoA <=> (25S)-3alpha,7alpha,12alpha-Trihydroxy-5beta-cholestan-26-oyl-CoA (R08734, EC 5.1.99.4). Catalysed by alpha-methylacyl-CoA racemase: MAB_0845.
- (25R)-3alpha,7alpha-Dihydroxy-5beta-cholestanoyl-CoA <=> (25S)-3alpha,7alpha-Dihydroxy-5beta-cholestanoyl-CoA (R08739, EC 5.1.99.4). Catalysed by alpha-methylacyl-CoA racemase: MAB_0845.
- Obtusifoliol <=> 4alpha-Methyl-5alpha-ergosta-8,14,24(28)-trien-3beta-ol. Obtusifoliol + 3 [Reduced NADPH---hemoprotein reductase] + 3 Oxygen <=> 4alpha-Methyl-5alpha-ergosta-8,14,24(28)-trien-3beta-ol + Formate + 3 [Oxidized NADPH---hemoprotein reductase] + 4 H2O (R05731, EC 1.14.14.154). Catalysed by sterol 14alpha-demethylase: MAB_1214c.
- 3-Hydroxypropionyl-CoA <=> Propenoyl-CoA. 3-Hydroxypropionyl-CoA <=> Propenoyl-CoA + H2O (R03045, EC 4.2.1.17). Catalysed by enoyl-CoA hydratase: MAB_1185c, MAB_2737c, MAB_3382c; 3-hydroxyacyl-CoA dehydrogenase / enoyl-CoA hydratase / 3-hydroxybutyryl-CoA epimerase: MAB_0851.

The pathway described above: Metabolic pathways - Mycobacteroides abscessus ATCC 19977
KEGG pathway mab01100
